Transport, extracellular in Barnesiella viscericola DSM 18177 C46 DSM 18177
Subsystem of EMBL GEMs Barnesiella viscericola DSM 18177 C46 DSM 18177, a genome-scale metabolic model of Barnesiella viscericola DSM 18177 C46 DSM 18177. It holds 30 reactions and 15 genes.
The model file names no subsystems; reactions are grouped by the subsystem or pathway that their identifiers have in BiGG, VMH, KEGG or MetaCyc, so a group may be only a fragment of its pathway.

reaction | equation | compartment | EC | gene rule | PMID
ACALDt: Acetaldehyde reversible transport | Acetaldehyde [extracellular space] <=> Acetaldehyde [cytosol] | several | - | none (spontaneous) | -
CO2t: CO2 transporter via diffusion | CO2 [extracellular space] <=> CO2 [cytosol] | several | - | none (spontaneous) | -
DADNt2: Deoxyadenosine transport in via proton symport | Deoxyadenosine [extracellular space] + H+ [extracellular space] => Deoxyadenosine [cytosol] + H+ [cytosol] | several | - | BARVI_RS09415 | -
DCYTt2: Deoxycytidine transport in via proton symport | Deoxycytidine [extracellular space] + H+ [extracellular space] => Deoxycytidine [cytosol] + H+ [cytosol] | several | - | BARVI_RS09415 | -
DGSNt2: Deoxyguanosine transport in via proton symport | Deoxyguanosine [extracellular space] + H+ [extracellular space] => Deoxyguanosine [cytosol] + H+ [cytosol] | several | - | BARVI_RS09415 | -
DINSt2: Deoxyinosine transport in via proton symport | Deoxyinosine [extracellular space] + H+ [extracellular space] => Deoxyinosine [cytosol] + H+ [cytosol] | several | - | BARVI_RS09415 | -
D_LACt2: D lactate transport via proton symport | H+ [extracellular space] + D-Lactate [extracellular space] <=> H+ [cytosol] + D-Lactate [cytosol] | several | - | - | -
DURIt2: Deoxyuridine transport in via proton symport | Deoxyuridine [extracellular space] + H+ [extracellular space] => Deoxyuridine [cytosol] + H+ [cytosol] | several | - | BARVI_RS09415 | -
FUCt: L-fucose transport via proton symport | L-Fucose [extracellular space] + H+ [extracellular space] <=> L-Fucose [cytosol] + H+ [cytosol] | several | - | fucP | -
GLCt2: D-glucose transport in via proton symport | D-Glucose [extracellular space] + H+ [extracellular space] => D-Glucose [cytosol] + H+ [cytosol] | several | - | BARVI_RS02015 or BARVI_RS05320 | -
GLYALDt: Glyceraldehyde facilitated diffusion | D-Glyceraldehyde [extracellular space] <=> D-Glyceraldehyde [cytosol] | several | - | BARVI_RS01355 | -
GLYCLTt2r: Glycolate transport via proton symport, reversible | Glycolate [extracellular space] + H+ [extracellular space] <=> Glycolate [cytosol] + H+ [cytosol] | several | - | - | -
GLYCt: Glycerol transport via channel | Glycerol [cytosol] <=> Glycerol [extracellular space] | several | - | BARVI_RS01355 | -
GSNt2: Guanosine transport in via proton symport | Guanosine [extracellular space] + H+ [extracellular space] => Guanosine [cytosol] + H+ [cytosol] | several | - | BARVI_RS09415 | -
H2Ot: H2O transport via diffusion | H2O [extracellular space] <=> H2O [cytosol] | several | - | BARVI_RS04010 (can also be spontaneous) | -
H2St | Hydrogen sulfide [extracellular space] <=> Hydrogen sulfide [cytosol] | several | - | none (spontaneous) | -
IDONt2r: L-idonate transport via proton symport, reversible | H+ [extracellular space] + L-Idonate [extracellular space] <=> H+ [cytosol] + L-Idonate [cytosol] | several | 3.6.3 | BARVI_RS07170 | -
INDOLEt2r: Indole transport via proton symport, reversible | H+ [extracellular space] + Indole [extracellular space] <=> H+ [cytosol] + Indole [cytosol] | several | - | - | -
Kt2r: Potassium reversible transport  via proton symport | H+ [extracellular space] + Potassium [extracellular space] => H+ [cytosol] + Potassium [cytosol] | several | - | BARVI_RS04165 or BARVI_RS07620 or BARVI_RS12485 | -
LCTSt: Lactose transport via proton symport | H+ [extracellular space] + Lactose [extracellular space] <=> H+ [cytosol] + Lactose [cytosol] | several | - | - | -
MELIBt2: Melibiose transport in via symport | H+ [extracellular space] + Melibiose [extracellular space] => H+ [cytosol] + Melibiose [cytosol] | several | - | - | -
NACt: Nicotinic acid transport | Nicotinate [extracellular space] => Nicotinate [cytosol] | several | - | - | -
NAt3_1: Sodium proton antiporter  HNA is 11 | Sodium [cytosol] + H+ [extracellular space] => H+ [cytosol] + Sodium [extracellular space] | several | - | nhaA or BARVI_RS02665 or BARVI_RS04930 | -
NH4t: Ammonia reversible transport | Ammonium [extracellular space] <=> Ammonium [cytosol] | several | - | none (spontaneous) | -
O2t: O2 transport  diffusion | O2 [extracellular space] <=> O2 [cytosol] | several | - | none (spontaneous) | -
PIt2r: Phosphate reversible transport via symport | H+ [extracellular space] + Phosphate [extracellular space] <=> H+ [cytosol] + Phosphate [cytosol] | several | - | BARVI_RS11015 | -
SPMDt3: Spermidine transport out via proton antiport | Spermidine [cytosol] + H+ [extracellular space] => H+ [cytosol] + Spermidine [extracellular space] | several | - | WP_038534310.1 | -
UREAt: Urea transport via facilitate diffusion | Urea [extracellular space] <=> Urea [cytosol] | several | - | BARVI_RS01355 | -
URIt2: Uridine transport in via proton symport | H+ [extracellular space] + Uridine [extracellular space] => H+ [cytosol] + Uridine [cytosol] | several | - | BARVI_RS09415 | -
XTSNt2: Xanthosine transport in via proton symport | H+ [extracellular space] + Xanthosine [extracellular space] <=> H+ [cytosol] + Xanthosine [cytosol] | several | - | BARVI_RS09415 | -